AGORA 1.03 Clostridium innocuum 2959: Thiamine metabolism
Organism: Clostridium innocuum 2959
9 reactions and 13 genes.

- 5-amino-1-(5-phospho-D-ribosyl)imidazole + Water => 4-Amino-5-hydroxymethyl-2-methylpyrimidine + glycolaldehyde + 0.5 O2 + hydrogenphosphate in the cytosol. 4-amino-5-hydroxymethyl-2-methylpyrimidine synthetase, encoded by g.32468.CDS.1291.
- 4-Amino-5-hydroxymethyl-2-methylpyrimidine + ATP => 4-Amino-2-methyl-5-phosphomethylpyrimidine + ADP + proton in the cytosol. hydroxymethylpyrimidine kinase (ATP) (EC 2.7.1.49), encoded by 999413.4.peg.2262.
- 4-Amino-2-methyl-5-phosphomethylpyrimidine + ATP => 2-Methyl-4-amino-5-hydroxymethylpyrimidine diphosphate + ADP in the cytosol. phosphomethylpyrimidine kinase (EC 2.7.4.7), encoded by 999413.4.peg.2262.
- 2-Methyl-4-amino-5-hydroxymethylpyrimidine diphosphate + 4-Methyl-5-(2-phosphoethyl)-thiazole + proton => Diphosphate + Thiamin monophosphate in the cytosol. thiamine-phosphate diphosphorylase (EC 2.5.1.3), encoded by 999413.4.peg.1114.
- 5-amino-1-(5-phospho-D-ribosyl)imidazole + Water + Nicotinamide adenine dinucleotide => 4-Amino-2-methyl-5-phosphomethylpyrimidine + 2 Formate + 3 proton + Nicotinamide adenine dinucleotide - reduced in the cytosol. 4-amino-2-methyl-5-phosphomethylpyrimidine synthetase, encoded by 999413.4.peg.1961.
- ATP + L-cysteine + 1-deoxy-D-xylulose 5-phosphate + L-tyrosine => 4-Hydroxy-benzyl alcohol + 4-Methyl-5-(2-phosphoethyl)-thiazole + L-alanine + AMP + carbon dioxide + Water + proton + Diphosphate in the cytosol. thiazole phosphate synthesis, encoded by unknown genes and g.32468.CDS.3479 and g.32468.CDS.3861.
- ATP + Thiamin => AMP + proton + Thiamine diphosphate in the cytosol. Thiamin Pyrophosphokinase (Ec 2.7.6.2), encoded by g.32468.CDS.2813.
- Water + Thiamin => 4-Amino-5-hydroxymethyl-2-methylpyrimidine + 4-Methyl-5-(2-hydroxyethyl)-thiazole + proton in the cytosol. thiaminase (EC 3.5.99.2), encoded by g.32468.CDS.735 or g.32468.CDS.2560 or g.32468.CDS.755 or g.32468.CDS.1236 or g.32468.CDS.752.
- 4-Methyl-5-(2-hydroxyethyl)-thiazole + ATP => 4-Methyl-5-(2-phosphoethyl)-thiazole + ADP + proton in the cytosol. hydroxyethylthiazole kinase (EC 2.7.1.50), encoded by g.32468.CDS.1822.